Pathway: Alanine, aspartate and glutamate metabolism - Leisingera sp. M523
KEGG pathway leim00250
Organism: Leisingera sp. M523 (Prokaryotes > Bacteria > Alphaproteobacteria > Leisingera)
Projected from a reference pathway through KEGG orthologs, so not all of it need apply to this organism.
Class: Metabolism > Amino acid metabolism

GABA (gamma-Aminobutyrate) shunt (module M00027, partly present)
Step 1: L-Glutamate => 4-Aminobutanoate. Reaction R00261. No gene is listed for this step.
Step 2: 4-Aminobutanoate <=> Succinate semialdehyde. 4-Aminobutanoate + Pyruvate <=> Succinate semialdehyde + L-Alanine (R10178, EC 2.6.1.96). Catalysed by 4-aminobutyrate---pyruvate transaminase: K3557_11950.
Step 3: Succinate semialdehyde => Succinate. Succinate semialdehyde + NAD+ + H2O <=> Succinate + NADH + H+ (R00713, EC 1.2.1.16). Catalysed by succinate-semialdehyde dehydrogenase / glutarate-semialdehyde dehydrogenase: K3557_01800, K3557_16195. Alternatively: Succinate semialdehyde + NADP+ + H2O <=> Succinate + NADPH + H+ (R00714, EC 1.2.1.16, 1.2.1.79). Catalysed by succinate-semialdehyde dehydrogenase / glutarate-semialdehyde dehydrogenase: K3557_01800, K3557_16195.

Further reactions
- L-Glutamate <=> Ammonia + 2-Oxoglutarate. L-Glutamate + NAD+ + H2O <=> 2-Oxoglutarate + Ammonia + NADH + H+ (R00243, EC 1.4.1.3). Catalysed by glutamate dehydrogenase (NAD(P)+): K3557_12435.
- L-Glutamate <=> Ammonia + 2-Oxoglutarate. L-Glutamate + NADP+ + H2O <=> 2-Oxoglutarate + Ammonia + NADPH + H+ (R00248, EC 1.4.1.13, 1.4.1.3). Catalysed by glutamate dehydrogenase (NAD(P)+): K3557_12435; glutamate synthase (NADPH) large chain: gltB (K3557_18520); glutamate synthase (NADPH) small chain: K3557_18530.
- L-Glutamine + 2-Oxoglutarate => L-Glutamate. 2 L-Glutamate + NADP+ <=> L-Glutamine + 2-Oxoglutarate + NADPH + H+ (R00114, EC 1.4.1.13). Catalysed by glutamate synthase (NADPH) large chain: gltB; glutamate synthase (NADPH) small chain: K3557_18530.
- L-Glutamate => L-Glutamine. ATP + L-Glutamate + Ammonia <=> ADP + Orthophosphate + L-Glutamine (R00253, EC 6.3.1.2). Catalysed by glutamine synthetase: K3557_02985, K3557_05915, K3557_05925, glnA (K3557_07590), K3557_13885, K3557_13990.
- L-Glutamine => Ammonia + L-Glutamate. L-Glutamine + H2O <=> L-Glutamate + Ammonia (R00256, EC 3.5.1.2, 6.3.5.5). Catalysed by carbamoyl-phosphate synthase large subunit: carB (K3557_04320); carbamoyl-phosphate synthase small subunit: carA (K3557_03575); phosphoribosylformylglycinamidine synthase subunit PurQ / glutaminase: purQ (K3557_07070).
- L-Glutamine => Carbamoyl phosphate. 2 ATP + L-Glutamine + HCO3- + H2O <=> 2 ADP + Orthophosphate + L-Glutamate + Carbamoyl phosphate (R00575, EC 6.3.5.5). Catalysed by carbamoyl-phosphate synthase large subunit: carB; carbamoyl-phosphate synthase small subunit: carA.
- L-Glutamine => D-Glucosamine 6-phosphate. L-Glutamine + D-Fructose 6-phosphate <=> L-Glutamate + D-Glucosamine 6-phosphate (R00768, EC 2.6.1.16). Catalysed by glutamine---fructose-6-phosphate transaminase (isomerizing): glmS (K3557_11505).
- L-Glutamine => 5-Phosphoribosylamine. 5-Phosphoribosylamine + Diphosphate + L-Glutamate <=> L-Glutamine + 5-Phospho-alpha-D-ribose 1-diphosphate + H2O (R01072, EC 2.4.2.14). Catalysed by amidophosphoribosyltransferase: purF (K3557_11165).
- (S)-1-Pyrroline-5-carboxylate <=> L-Glutamate. (S)-1-Pyrroline-5-carboxylate + NAD+ + 2 H2O <=> L-Glutamate + NADH + H+ (R00707, EC 1.2.1.88). Catalysed by RHH-type transcriptional regulator, proline utilization regulon repressor / proline dehydrogenase / delta 1-pyrroline-5-carboxylate dehydrogenase: putA (K3557_06050).
- (S)-1-Pyrroline-5-carboxylate <=> L-Glutamate. (S)-1-Pyrroline-5-carboxylate + NADP+ + 2 H2O <=> L-Glutamate + NADPH + H+ (R00708, EC 1.2.1.88). Catalysed by RHH-type transcriptional regulator, proline utilization regulon repressor / proline dehydrogenase / delta 1-pyrroline-5-carboxylate dehydrogenase: putA.
- Pyruvate => L-Alanine. L-Alanine + NAD+ + H2O <=> Pyruvate + Ammonia + NADH + H+ (R00396, EC 1.4.1.1). Catalysed by alanine dehydrogenase: ald (K3557_15230).
- L-Alanine => Pyruvate. L-Alanine + Glyoxylate <=> Pyruvate + Glycine (R00369, EC 2.6.1.44). Catalysed by alanine-glyoxylate transaminase / serine-glyoxylate transaminase / serine-pyruvate transaminase: K3557_04665.
- L-Aspartate <=> Oxaloacetate. L-Aspartate + 2-Oxoglutarate <=> Oxaloacetate + L-Glutamate (R00355, EC 2.6.1.1). Catalysed by aspartate aminotransferase: K3557_05720; aspartate aminotransferase: K3557_16040.
- L-Aspartate => Oxaloacetate. L-Aspartate + H2O + Oxygen <=> Oxaloacetate + Ammonia + Hydrogen peroxide (R00357, EC 1.4.3.16). Catalysed by L-aspartate oxidase: K3557_15660.
- L-Aspartate => N6-(1,2-Dicarboxyethyl)-AMP. GTP + IMP + L-Aspartate <=> GDP + Orthophosphate + N6-(1,2-Dicarboxyethyl)-AMP (R01135, EC 6.3.4.4). Catalysed by adenylosuccinate synthase: K3557_04745.
- N6-(1,2-Dicarboxyethyl)-AMP => Fumarate. N6-(1,2-Dicarboxyethyl)-AMP <=> Fumarate + AMP (R01083, EC 4.3.2.2). Catalysed by adenylosuccinate lyase: purB (K3557_07550).
- L-Aspartate => N-Carbamoyl-L-aspartate. Carbamoyl phosphate + L-Aspartate <=> Orthophosphate + N-Carbamoyl-L-aspartate (R01397, EC 2.1.3.2). Catalysed by aspartate carbamoyltransferase catalytic subunit: K3557_14615.
- L-Aspartate => N-(L-Arginino)succinate. ATP + L-Citrulline + L-Aspartate <=> AMP + Diphosphate + N-(L-Arginino)succinate (R01954, EC 6.3.4.5). Catalysed by argininosuccinate synthase: K3557_18880.
- N-(L-Arginino)succinate => Fumarate. N-(L-Arginino)succinate <=> Fumarate + L-Arginine (R01086, EC 4.3.2.1). Catalysed by argininosuccinate lyase: argH (K3557_14390).
